Gut microbiome atlas model msp_0757: Pentose phosphate pathway
Organism: [Clostridium] sp. 28 12 & CAG:356 (metagenomic species pangenome msp_0757)
10 reactions.
The model file names no subsystems; reactions are grouped by the subsystem or pathway that their identifiers have in BiGG, VMH, KEGG or MetaCyc, so a group may be only a fragment of its pathway.

- ATP + D-Ribose => ADP + ribose-5-phosphate in the cytosol. ATP:D-ribose 5-phosphotransferase (EC 2.7.1.15), no gene assigned.
- ATP + ribose-5-phosphate => AMP + PRPP in the cytosol. ATP:D-ribose-5-phosphate pyrophosphotransferase (EC 2.7.6.1), no gene assigned.
- ribose-5-phosphate <=> D-Ribulose5-phosphate in the cytosol. D-Ribose-5-phosphate ketol-isomerase (EC 5.3.1.6), no gene assigned.
- D-Ribulose5-phosphate <=> D-Xylulose5-phosphate in the cytosol. D-Ribulose-5-phosphate 3-epimerase (EC 5.1.3.1), no gene assigned.
- Ribose 1-phosphate <=> ribose-5-phosphate in the cytosol. D-Ribose 1,5-phosphomutase (EC 5.4.2.2, 5.4.2.7), no gene assigned.
- NAD + beta-D-Glucose <=> NADH + H+ + Gluconolactone in the cytosol. beta-D-Glucose:NAD+ 1-oxoreductase (EC 1.1.1.47), no gene assigned.
- NADP + beta-D-Glucose <=> NADPH + H+ + Gluconolactone in the cytosol. beta-D-Glucose:NADP+ 1-oxoreductase (EC 1.1.1.47), no gene assigned.
- ATP + 2-keto-3-deoxygluconate => ADP + 2-Keto-3-deoxy-6-phosphogluconate in the cytosol. ATP:2-dehydro-3-deoxy-D-gluconate 6-phosphotransferase (EC 2.7.1.45), no gene assigned.
- Glyceraldehyde3-phosphate + Sedoheptulose7-phosphate => ribose-5-phosphate + D-Xylulose5-phosphate in the cytosol. Sedoheptulose-7-phosphate:D-glyceraldehyde-3-phosphate (EC 2.2.1.1), no gene assigned.
- ADP + deoxyribose-5-phosphate <=> ATP + Thyminose in the cytosol. Deoxyribokinase (EC 2.7.1.15), no gene assigned.